# Biosynthesis of nucleotide sugars - Streptococcus suis YB51 (serotype 3)
KEGG pathway ssuy01250
Organism: Streptococcus suis YB51 (serotype 3) (Prokaryotes > Bacteria > Bacilli > Streptococcus)
Derived from the reference map by orthology, which does not show that the pathway is active here.
Class: Pathway map

UDP-MurNAc biosynthesis, Fru-6P => UDP-MurNAc (module M00995, complete in this genome):
(1) D-Fructose 6-phosphate => D-Glucosamine 6-phosphate. L-Glutamine + D-Fructose 6-phosphate <=> L-Glutamate + D-Glucosamine 6-phosphate (R00768, EC 2.6.1.16). Catalysed by glutamine---fructose-6-phosphate transaminase (isomerizing): YB51_6280.
(2) D-Glucosamine 6-phosphate => alpha-D-Glucosamine 1-phosphate. alpha-D-Glucosamine 1-phosphate <=> D-Glucosamine 6-phosphate (R02060, EC 5.4.2.10). Catalysed by phosphoglucosamine mutase: YB51_6565.
(3) alpha-D-Glucosamine 1-phosphate => N-Acetyl-alpha-D-glucosamine 1-phosphate. Acetyl-CoA + alpha-D-Glucosamine 1-phosphate <=> CoA + N-Acetyl-alpha-D-glucosamine 1-phosphate (R05332, EC 2.3.1.157). Catalysed by bifunctional UDP-N-acetylglucosamine pyrophosphorylase / glucosamine-1-phosphate N-acetyltransferase: YB51_7030.
(4) N-Acetyl-alpha-D-glucosamine 1-phosphate => UDP-N-acetyl-alpha-D-glucosamine. UTP + N-Acetyl-alpha-D-glucosamine 1-phosphate <=> Diphosphate + UDP-N-acetyl-alpha-D-glucosamine (R00416, EC 2.7.7.23). Catalysed by bifunctional UDP-N-acetylglucosamine pyrophosphorylase / glucosamine-1-phosphate N-acetyltransferase: YB51_7030.
(5) UDP-N-acetyl-alpha-D-glucosamine => UDP-N-acetyl-3-(1-carboxyvinyl)-D-glucosamine. Phosphoenolpyruvate + UDP-N-acetyl-alpha-D-glucosamine <=> UDP-N-acetyl-3-(1-carboxyvinyl)-D-glucosamine + Orthophosphate (R00660, EC 2.5.1.7). Catalysed by UDP-N-acetylglucosamine 1-carboxyvinyltransferase: YB51_5850, YB51_7210.
(6) UDP-N-acetyl-3-(1-carboxyvinyl)-D-glucosamine => UDP-N-acetylmuramate. UDP-N-acetylmuramate + NAD+ <=> UDP-N-acetyl-3-(1-carboxyvinyl)-D-glucosamine + NADH + H+ (R03191, EC 1.3.1.98). Catalysed by UDP-N-acetylmuramate dehydrogenase: YB51_4650. Alternatively: UDP-N-acetylmuramate + NADP+ <=> UDP-N-acetyl-3-(1-carboxyvinyl)-D-glucosamine + NADPH + H+ (R03192, EC 1.3.1.98). Catalysed by UDP-N-acetylmuramate dehydrogenase: YB51_4650.

dTDP-L-Rha biosynthesis, Glc-1P => dTDP-L-Rha (module M00793, complete in this genome):
(1) D-Glucose 1-phosphate => dTDP-glucose. dTTP + D-Glucose 1-phosphate <=> Diphosphate + dTDP-glucose (R02328, EC 2.7.7.24). Catalysed by glucose-1-phosphate thymidylyltransferase: YB51_3400.
(2) dTDP-glucose => dTDP-4-oxo-6-deoxy-D-glucose. dTDP-glucose <=> dTDP-4-oxo-6-deoxy-D-glucose + H2O (R06513, EC 4.2.1.46). Catalysed by dTDP-glucose 4,6-dehydratase: YB51_3415.
(3) dTDP-4-oxo-6-deoxy-D-glucose <=> dTDP-4-dehydro-beta-L-rhamnose (R06514, EC 5.1.3.13). Catalysed by dTDP-4-dehydrorhamnose 3,5-epimerase: YB51_3405.
(4) dTDP-4-dehydro-beta-L-rhamnose => dTDP-L-rhamnose. dTDP-L-rhamnose + NADP+ <=> dTDP-4-dehydro-beta-L-rhamnose + NADPH + H+ (R02777, EC 1.1.1.133). Catalysed by dTDP-4-dehydrorhamnose reductase: YB51_3420.

UDP-Glc biosynthesis, Glc => UDP-Glc (module M00549, complete in this genome):
(1) alpha-D-Glucose => alpha-D-Glucose 6-phosphate. ATP + alpha-D-Glucose <=> ADP + alpha-D-Glucose 6-phosphate (R01786, EC 2.7.1.2). Catalysed by glucokinase: YB51_4780.
(2) alpha-D-Glucose 6-phosphate => D-Glucose 1-phosphate. D-Glucose 1-phosphate <=> alpha-D-Glucose 6-phosphate (R00959, EC 5.4.2.2). Catalysed by phosphoglucomutase: YB51_4205.
(3) D-Glucose 1-phosphate => UDP-glucose. UTP + D-Glucose 1-phosphate <=> Diphosphate + UDP-glucose (R00289, EC 2.7.7.9). Catalysed by UTP--glucose-1-phosphate uridylyltransferase: YB51_9380.

UDP-Gal biosynthesis, Gal => UDP-Gal (module M00554, complete in this genome):
(1) alpha-D-Galactose => alpha-D-Galactose 1-phosphate. ATP + alpha-D-Galactose <=> ADP + alpha-D-Galactose 1-phosphate (R01092, EC 2.7.1.6). Catalysed by galactokinase: YB51_1805.
(2) alpha-D-Galactose 1-phosphate => UDP-alpha-D-galactose. UDP-glucose + alpha-D-Galactose 1-phosphate <=> D-Glucose 1-phosphate + UDP-alpha-D-galactose (R00955, EC 2.7.7.12). Catalysed by UDPglucose--hexose-1-phosphate uridylyltransferase: YB51_1810.

UDP-Galf biosynthesis, UDP-Glc => UDP-Galf (module M01004, complete in this genome):
(1) UDP-glucose <=> UDP-alpha-D-galactose (R00291, EC 5.1.3.2). Catalysed by UDP-glucose 4-epimerase: YB51_6410.
(2) UDP-alpha-D-galactose <=> UDP-alpha-D-galactofuranose (R00505, EC 5.4.99.9). Catalysed by UDP-galactopyranose mutase: YB51_3790.

Further reactions:
  UDP-N-acetyl-alpha-D-glucosamine => UDP-2-acetamido-4-dehydro-2,6-dideoxyglucose. UDP-N-acetyl-alpha-D-glucosamine <=> UDP-2-acetamido-4-dehydro-2,6-dideoxyglucose + H2O (R10266, EC 4.2.1.135). Catalysed by UDP-N-acetylglucosamine 4,6-dehydratase: YB51_3665.
  D-Fructose 6-phosphate <=> D-Mannose 6-phosphate. D-Mannose 6-phosphate <=> D-Fructose 6-phosphate (R00772, EC 5.3.1.8). Catalysed by mannose-6-phosphate isomerase: YB51_7140.
  UDP-glucose => UDP-glucuronate. UDP-glucose + H2O + 2 NAD+ <=> UDP-glucuronate + 2 NADH + 2 H+ (R00286, EC 1.1.1.22). Catalysed by UDPglucose 6-dehydrogenase: YB51_3710.
  D-Glucose 1-phosphate => ADP-glucose. ATP + D-Glucose 1-phosphate <=> Diphosphate + ADP-glucose (R00948, EC 2.7.7.27). Catalysed by glucose-1-phosphate adenylyltransferase: YB51_5170, YB51_5175.
  alpha-D-Glucose 6-phosphate <=> D-Fructose 6-phosphate (R13199, EC 5.3.1.9). Catalysed by glucose-6-phosphate isomerase: YB51_9415.
  UDP-L-arabinose <=> UDP-L-arabinofuranose (R09009, EC 5.4.99.9). Catalysed by UDP-galactopyranose mutase: YB51_3790.
  D-Fructose => D-Fructose 6-phosphate. ATP + D-Fructose <=> ADP + D-Fructose 6-phosphate (R00760, EC 2.7.1.4). Catalysed by fructokinase: YB51_8160.

Modules complete in this genome:
  UDP-Glc biosynthesis, Glc => UDP-Glc (M00549)
  UDP-Gal biosynthesis, Gal => UDP-Gal (M00554)
  dTDP-L-Rha biosynthesis, Glc-1P => dTDP-L-Rha (M00793)
  UDP-GlcNAc biosynthesis, prokaryotes, Fru-6P => UDP-GlcNAc (M00909)
  UDP-MurNAc biosynthesis, Fru-6P => UDP-MurNAc (M00995)
  UDP-Galf biosynthesis, UDP-Glc => UDP-Galf (M01004)
